A KEGG organism pathway
Organism: Neisseria flavescens (Prokaryotes > Bacteria > Betaproteobacteria > Neisseria)
Projected from a reference pathway through KEGG orthologs, so not all of it need apply to this organism.

Reaction sequence 1
(1) ADP => dADP. dADP + Thioredoxin disulfide + H2O <=> Thioredoxin + ADP (R02017, EC 1.17.4.1). Catalysed by ribonucleoside-diphosphate reductase alpha chain: nrdA (FAH67_03825); ribonucleoside-diphosphate reductase beta chain: nrdB (FAH67_03815).
(2) dADP <=> dATP. ATP + dADP <=> ADP + dATP (R01137, EC 2.7.4.6). Catalysed by nucleoside-diphosphate kinase: FAH67_04800.
(3) New starting compound: GDP => dGDP. dGDP + Thioredoxin disulfide + H2O <=> GDP + Thioredoxin (R02019, EC 1.17.4.1). Catalysed by ribonucleoside-diphosphate reductase alpha chain: nrdA; ribonucleoside-diphosphate reductase beta chain: nrdB.
(4) dGDP <=> dGTP. ATP + dGDP <=> ADP + dGTP (R01857, EC 2.7.4.6). Catalysed by nucleoside-diphosphate kinase: FAH67_04800.
(5) New starting compound: CDP => dCDP. dCDP + Thioredoxin disulfide + H2O <=> Thioredoxin + CDP (R02024, EC 1.17.4.1). Catalysed by ribonucleoside-diphosphate reductase alpha chain: nrdA; ribonucleoside-diphosphate reductase beta chain: nrdB.
(6) dCDP <=> dCTP. ATP + dCDP <=> ADP + dCTP (R02326, EC 2.7.4.6). Catalysed by nucleoside-diphosphate kinase: FAH67_04800.
(7) New starting compound: UDP <=> dUDP. dUDP + Thioredoxin disulfide + H2O <=> Thioredoxin + UDP (R02018, EC 1.17.4.1). Catalysed by ribonucleoside-diphosphate reductase alpha chain: nrdA; ribonucleoside-diphosphate reductase beta chain: nrdB.
(8) dUDP <=> dUTP. ATP + dUDP <=> ADP + dUTP (R02331, EC 2.7.4.6). Catalysed by nucleoside-diphosphate kinase: FAH67_04800.

Reaction sequence 2
(1) UDP <=> dUDP. Reaction R02018 (nrdA, nrdB), as in step 7 of reaction sequence 1.
(2) dUDP <=> dUTP. Reaction R02331 (FAH67_04800), as in step 8 of reaction sequence 1.
(3) dUTP => dUMP. dUTP + H2O <=> dUMP + Diphosphate (R02100, EC 3.6.1.23). Catalysed by dUTP diphosphatase: FAH67_03685.
(4) dUMP => dTMP. dUMP + 5,10-Methylenetetrahydrofolate <=> Dihydrofolate + dTMP (R02101, EC 2.1.1.45). Catalysed by thymidylate synthase: FAH67_03855, FAH67_06245.
(5) dTMP => dTDP. ATP + dTMP <=> ADP + dTDP (R02094, EC 2.7.4.9). Catalysed by dTMP kinase: FAH67_05535.
(6) dTDP <=> dTTP. ATP + dTDP <=> ADP + dTTP (R02093, EC 2.7.4.6). Catalysed by nucleoside-diphosphate kinase: FAH67_04800.

Reaction sequence 3
(1) IMP => Xanthosine 5'-phosphate. IMP + NAD+ + H2O <=> Xanthosine 5'-phosphate + NADH + H+ (R01130, EC 1.1.1.205). Catalysed by IMP dehydrogenase: guaB (FAH67_05025).
(2) Xanthosine 5'-phosphate => GMP. ATP + Xanthosine 5'-phosphate + Ammonia <=> AMP + Diphosphate + GMP (R01230, EC 6.3.5.2). Catalysed by GMP synthase (glutamine-hydrolysing): FAH67_03180, guaA (FAH67_03695). Alternatively: ATP + Xanthosine 5'-phosphate + L-Glutamine + H2O <=> AMP + Diphosphate + GMP + L-Glutamate (R01231, EC 6.3.5.2). Catalysed by GMP synthase (glutamine-hydrolysing): FAH67_03180, guaA.
(3) GMP <=> GDP. ATP + GMP <=> ADP + GDP (R00332, EC 2.7.4.8). Catalysed by guanylate kinase: FAH67_01615.
(4) GDP <=> GTP. ATP + GDP <=> ADP + GTP (R00330, EC 2.7.4.6). Catalysed by nucleoside-diphosphate kinase: FAH67_04800.

Reaction sequence 4
(1) UMP <=> UDP. ATP + UMP <=> ADP + UDP (R00158, EC 2.7.4.22). Catalysed by uridylate kinase: FAH67_10480.
(2) UDP <=> UTP. ATP + UDP <=> ADP + UTP (R00156, EC 2.7.4.6). Catalysed by nucleoside-diphosphate kinase: FAH67_04800.
(3) UTP => CTP. ATP + UTP + Ammonia <=> ADP + Orthophosphate + CTP (R00571, EC 6.3.4.2). Catalysed by CTP synthase: FAH67_01815. Alternatively: ATP + UTP + L-Glutamine + H2O <=> ADP + Orthophosphate + CTP + L-Glutamate (R00573, EC 6.3.4.2). Catalysed by CTP synthase: FAH67_01815.
(4) CTP <=> CDP. ATP + CDP <=> ADP + CTP (R00570, EC 2.7.4.6). Catalysed by nucleoside-diphosphate kinase: FAH67_04800.

Reaction sequence 5
(1) IMP => N6-(1,2-Dicarboxyethyl)-AMP. GTP + IMP + L-Aspartate <=> GDP + Orthophosphate + N6-(1,2-Dicarboxyethyl)-AMP (R01135, EC 6.3.4.4). Catalysed by adenylosuccinate synthase: FAH67_03315.
(2) N6-(1,2-Dicarboxyethyl)-AMP => AMP. N6-(1,2-Dicarboxyethyl)-AMP <=> Fumarate + AMP (R01083, EC 4.3.2.2). Catalysed by adenylosuccinate lyase: purB (FAH67_09420).
(3) AMP <=> ADP. ATP + AMP <=> 2 ADP (R00127, EC 2.7.4.3). Catalysed by adenylate kinase: FAH67_02415.
(4) ADP <=> ATP. ATP + NDP <=> ADP + Nucleoside triphosphate (R00331, EC 2.7.4.6). Catalysed by nucleoside-diphosphate kinase: FAH67_04800.

Reaction sequence 6 (genes listed for only part of it)
(1) AMP => IMP. Reaction R00181. No gene is listed for this step.
(2) IMP => Inosine. IMP + H2O <=> Inosine + Orthophosphate (R01126, EC 3.1.3.5). Catalysed by 5'/3'-nucleotidase: surE (FAH67_03530).
(3) From the substrate of step 1: AMP => Adenosine. AMP + H2O <=> Adenosine + Orthophosphate (R00183, EC 3.1.3.5). Catalysed by 5'/3'-nucleotidase: surE.
(4) Adenosine => Inosine. Adenosine + H2O <=> Inosine + Ammonia (R01560, EC 3.5.4.4). Catalysed by purine-nucleoside/S-methyl-5'-thioadenosine phosphorylase / adenosine deaminase: pgeF (FAH67_03295).
(5) Inosine <=> Hypoxanthine. Inosine + Orthophosphate <=> Hypoxanthine + alpha-D-Ribose 1-phosphate (R01863, EC 2.4.2.1). Catalysed by purine-nucleoside/S-methyl-5'-thioadenosine phosphorylase / adenosine deaminase: pgeF.
(6) Hypoxanthine => Xanthine. Reaction R01768 or R01769. No gene is listed for this step.
(7) Xanthine => Urate. Reaction R02103 or R02107. No gene is listed for this step.

Reaction sequence 7 (genes listed for only part of it)
(1) GMP => Guanosine. GMP + H2O <=> Guanosine + Orthophosphate (R01227, EC 3.1.3.5). Catalysed by 5'/3'-nucleotidase: surE.
(2) Guanosine <=> Guanine. Guanosine + Orthophosphate <=> Guanine + alpha-D-Ribose 1-phosphate (R02147, EC 2.4.2.1). Catalysed by purine-nucleoside/S-methyl-5'-thioadenosine phosphorylase / adenosine deaminase: pgeF.
(3) Guanine => Xanthine. Reaction R01676. No gene is listed for this step.
(4) Xanthine => Urate. Reaction R02103 or R02107. No gene is listed for this step.

Further reactions
* Adenine <=> AMP. AMP + Diphosphate <=> Adenine + 5-Phospho-alpha-D-ribose 1-diphosphate (R00190, EC 2.4.2.7). Catalysed by adenine phosphoribosyltransferase: FAH67_01610.
* Adenine => Hypoxanthine. Adenine + H2O <=> Hypoxanthine + Ammonia (R01244, EC 3.5.4.2). Catalysed by adenine deaminase: FAH67_03470.
* Hypoxanthine => IMP. IMP + Diphosphate <=> Hypoxanthine + 5-Phospho-alpha-D-ribose 1-diphosphate (R01132, EC 2.4.2.8). Catalysed by hypoxanthine phosphoribosyltransferase: FAH67_08930.
* dGTP => Deoxyguanosine. dGTP + H2O <=> Deoxyguanosine + Triphosphate (R01856, EC 3.1.5.1). Catalysed by dGTPase: FAH67_07565.
* dGMP => Deoxyguanosine. dGMP + H2O <=> Deoxyguanosine + Orthophosphate (R01968, EC 3.1.3.5). Catalysed by 5'/3'-nucleotidase: surE.
* Guanine => GMP. GMP + Diphosphate <=> Guanine + 5-Phospho-alpha-D-ribose 1-diphosphate (R01229, EC 2.4.2.8). Catalysed by hypoxanthine phosphoribosyltransferase: FAH67_08930.
* dGMP <=> dGDP. ATP + dGMP <=> ADP + dGDP (R02090, EC 2.7.4.8). Catalysed by guanylate kinase: FAH67_01615.
* Uracil => UMP. UMP + Diphosphate <=> Uracil + 5-Phospho-alpha-D-ribose 1-diphosphate (R00966, EC 2.4.2.9). Catalysed by uracil phosphoribosyltransferase: FAH67_02260.
* UMP => Uridine. UMP + H2O <=> Uridine + Orthophosphate (R00963, EC 3.1.3.5). Catalysed by 5'/3'-nucleotidase: surE.
* CMP => Cytidine. CMP + H2O <=> Cytidine + Orthophosphate (R00511, EC 3.1.3.5). Catalysed by 5'/3'-nucleotidase: surE.
* CMP <=> CDP. ATP + CMP <=> ADP + CDP (R00512, EC 2.7.4.25). Catalysed by CMP/dCMP kinase: FAH67_04775.
* dUMP => dUDP. ATP + dUMP <=> ADP + dUDP (R02098, EC 2.7.4.9). Catalysed by dTMP kinase: FAH67_05535.
* dUMP => Deoxyuridine. dUMP + H2O <=> Deoxyuridine + Orthophosphate (R02102, EC 3.1.3.5). Catalysed by 5'/3'-nucleotidase: surE.
* dCMP => Deoxycytidine. dCMP + H2O <=> Deoxycytidine + Orthophosphate (R01664, EC 3.1.3.5). Catalysed by 5'/3'-nucleotidase: surE.
* dCMP <=> dCDP. ATP + dCMP <=> ADP + dCDP (R01665, EC 2.7.4.25). Catalysed by CMP/dCMP kinase: FAH67_04775.
* dCTP => dUTP. dCTP + H2O <=> dUTP + Ammonia (R02325, EC 3.5.4.13). Catalysed by dCTP deaminase: FAH67_05920.
* dTMP => Thymidine. dTMP + H2O <=> Thymidine + Orthophosphate (R01569, EC 3.1.3.5). Catalysed by 5'/3'-nucleotidase: surE.
* dTTP => dTMP. dTTP + H2O <=> dTMP + Diphosphate (R11323, EC 3.6.1.-). Catalysed by nucleoside triphosphate pyrophosphatase: FAH67_05395.
* Adenosine <=> Adenine. Adenosine + Orthophosphate <=> Adenine + alpha-D-Ribose 1-phosphate (R01561, EC 2.4.2.1). Catalysed by purine-nucleoside/S-methyl-5'-thioadenosine phosphorylase / adenosine deaminase: pgeF.
* Xanthine => Xanthosine 5'-phosphate. Xanthosine 5'-phosphate + Diphosphate <=> Xanthine + 5-Phospho-alpha-D-ribose 1-diphosphate (R02142, EC 2.4.2.8). Catalysed by hypoxanthine phosphoribosyltransferase: FAH67_08930.
* Xanthosine 5'-phosphate => Xanthosine. Xanthosine 5'-phosphate + H2O <=> Xanthosine + Orthophosphate (R02719, EC 3.1.3.5). Catalysed by 5'/3'-nucleotidase: surE.
* ATP => dATP. ATP + Formate <=> dATP + CO2 + H2O (R11634, EC 1.1.98.6). Catalysed by ribonucleoside-triphosphate reductase (formate): nrdD (FAH67_04685).
* GTP => dGTP. GTP + Formate <=> dGTP + CO2 + H2O (R11633, EC 1.1.98.6). Catalysed by ribonucleoside-triphosphate reductase (formate): nrdD.
* UTP => UMP. UTP + H2O <=> UMP + Diphosphate (R00662, EC 3.6.1.-). Catalysed by nucleoside triphosphate pyrophosphatase: FAH67_05395.
* UTP => dUTP. UTP + Formate <=> dUTP + CO2 + H2O (R11635, EC 1.1.98.6). Catalysed by ribonucleoside-triphosphate reductase (formate): nrdD.
* CTP => CMP. CTP + H2O <=> CMP + Diphosphate (R00515, EC 3.6.1.-). Catalysed by nucleoside triphosphate pyrophosphatase: FAH67_05395.
* CTP => dCTP. CTP + Formate <=> dCTP + CO2 + H2O (R11636, EC 1.1.98.6). Catalysed by ribonucleoside-triphosphate reductase (formate): nrdD.
* XTP => Xanthosine 5'-phosphate. XTP + H2O <=> Xanthosine 5'-phosphate + Diphosphate (R02720, EC 3.6.1.66). Catalysed by XTP/dITP diphosphohydrolase: rdgB (FAH67_04720).
* dIDP <=> dITP. ATP + dIDP <=> ADP + dITP (R03530, EC 2.7.4.6). Catalysed by nucleoside-diphosphate kinase: FAH67_04800.
* dITP => 2'-Deoxyinosine 5'-phosphate. dITP + H2O <=> 2'-Deoxyinosine 5'-phosphate + Diphosphate (R03531, EC 3.6.1.66). Catalysed by XTP/dITP diphosphohydrolase: rdgB.
* 2'-Deoxyinosine 5'-phosphate => Deoxyinosine. 2'-Deoxyinosine 5'-phosphate + H2O <=> Deoxyinosine + Orthophosphate (R12958, EC 3.1.3.5). Catalysed by 5'/3'-nucleotidase: surE.
* IDP <=> ITP. ATP + IDP <=> ADP + ITP (R00722, EC 2.7.4.6). Catalysed by nucleoside-diphosphate kinase: FAH67_04800.
* dAMP <=> dADP. ATP + dAMP <=> ADP + dADP (R01547, EC 2.7.4.3). Catalysed by adenylate kinase: FAH67_02415.
* dAMP => Deoxyadenosine. dAMP + H2O <=> Deoxyadenosine + Orthophosphate (R02088, EC 3.1.3.5). Catalysed by 5'/3'-nucleotidase: surE.

Name of this pathway: Nucleotide metabolism - Neisseria flavescens
KEGG pathway nfv01232
Class: Pathway map

Modules complete in this genome
* Adenine ribonucleotide biosynthesis, IMP => ADP,ATP (M00049)
* Guanine ribonucleotide biosynthesis, IMP => GDP,GTP (M00050)
* Pyrimidine ribonucleotide biosynthesis, UMP => UDP/UTP,CDP/CTP (M00052)
* Deoxyribonucleotide biosynthesis, ADP/GDP/CDP/UDP => dATP/dGTP/dCTP/dUTP (M00053)
* Pyrimidine deoxyribonucleotide biosynthesis, UDP => dTTP (M00938)
